One subsystem of Path2Models BMID000000142573, a genome-scale metabolic model of Faecalibacterium prausnitzii L2-6: 3 reactions and 3 genes.
The model assigns no subsystems; reactions are grouped by the KEGG pathway of their KEGG reaction, so a group may be only a fragment of its pathway. Arrows are two-way because the pipeline did not curate directions.

reaction | equation | compartment | EC | gene rule | PMID
L-Histidinol-phosphate phosphohydrolase | L-histidinol(1+) + phosphate <-> L-histidinol phosphate(1-) + H2O | intracellular | 3.1.3.15 | FP2_18610 or FP2_32050 | -
1-(5-phospho-D-ribosyl)-AMP 1,6-hydrolase | 1-(5-phospho-D-ribosyl)-5-[(5-phospho-D-ribosylamino)methylideneamino]imidazole-4-carboxamide(4-) <-> 1-(5-phosphoribosyl)-5'-AMP + H2O | intracellular | 3.5.4.19 | FP2_32060 | -
Phosphoribosyl-ATP pyrophosphohydrolase | H(+) + diphosphate(3-) + 1-(5-phosphoribosyl)-5'-AMP <-> 1-(5-phospho-D-ribosyl)-ATP + H2O | intracellular | 3.6.1.31 | FP2_32060 | -

Subsystem: Histidine metabolism